A KEGG organism pathway
Organism: Metapseudomonas furukawaii (Prokaryotes > Bacteria > other Gammaproteobacteria > Metapseudomonas) (part 1 of 3)
The steps and any description are KEGG's general ones. This genome's genes are matched to them by orthology.

Reaction sequence 1
(1) Catechol <=> 2-Hydroxymuconate semialdehyde. Catechol + Oxygen <=> 2-Hydroxymuconate semialdehyde (R00816, EC 1.13.11.2). Catalysed by catechol 2,3-dioxygenase: bzaC (KF707C_15530), salC (KF707C_16100); catechol 2,3-dioxygenase: KF707C_20880.
(2) 2-Hydroxymuconate semialdehyde <=> 2-Hydroxymuconate. 2-Hydroxymuconate semialdehyde + NAD+ + H2O <=> 2-Hydroxymuconate + NADH + H+ (R02762, EC 1.2.1.85). Catalysed by aminomuconate-semialdehyde/2-hydroxymuconate-6-semialdehyde dehydrogenase: bzaD (KF707C_15540), salD (KF707C_16090).
(3) 2-Hydroxymuconate <=> gamma-Oxalocrotonate (R03966, EC 5.3.2.6). Catalysed by 4-oxalocrotonate tautomerase: bzaJ (KF707C_15600), salJ (KF707C_16030), KF707C_27330.
(4) gamma-Oxalocrotonate <=> 2-Hydroxy-2,4-pentadienoate. gamma-Oxalocrotonate <=> 2-Hydroxy-2,4-pentadienoate + CO2 (R02602, EC 4.1.1.77). Catalysed by 2-oxo-3-hexenedioate decarboxylase: bzaI (KF707C_15590), SalI (KF707C_16040).
- Alternative to steps 2-4: 2-Hydroxymuconate semialdehyde <=> 2-Hydroxy-2,4-pentadienoate. 2-Hydroxy-2,4-pentadienoate + Formate <=> 2-Hydroxymuconate semialdehyde + H2O (R02604, EC 3.7.1.9). Catalysed by 2-hydroxymuconate-semialdehyde hydrolase: bzaE (KF707C_15550), salE (KF707C_16080).
(5) 2-Hydroxy-2,4-pentadienoate <=> 4-Hydroxy-2-oxopentanoate. 2-Hydroxy-2,4-pentadienoate + H2O <=> 4-Hydroxy-2-oxopentanoate (R02601, EC 4.2.1.80). Catalysed by 2-oxopent-4-enoate/cis-2-oxohex-4-enoate hydratase: KF707C_12170, bzaF (KF707C_15560), salF (KF707C_16070), bphX1 (KF707C_16250).
(6) 4-Hydroxy-2-oxopentanoate <=> Pyruvate + Acetaldehyde. Acetaldehyde + Pyruvate <=> 4-Hydroxy-2-oxopentanoate (R00750, EC 4.1.3.39). Catalysed by 4-hydroxy 2-oxovalerate aldolase: bzaH (KF707C_15580); 4-hydroxy-2-oxovalerate/4-hydroxy-2-oxohexanoate aldolase: KF707C_12190, salH (KF707C_16050), bphX3 (KF707C_16230).
(7) Acetaldehyde <=> Acetyl-CoA. Acetaldehyde + CoA + NAD+ <=> Acetyl-CoA + NADH + H+ (R00228, EC 1.2.1.10). Catalysed by acetaldehyde dehydrogenase: bzaG (KF707C_15570); acetaldehyde/propanal dehydrogenase: KF707C_12180, salG (KF707C_16060), bphX2 (KF707C_16240).
(8) New starting compound: 4-Methylcatechol <=> 2-Hydroxy-5-methyl-cis,cis-muconic semialdehyde. 4-Methylcatechol + Oxygen <=> 2-Hydroxy-5-methyl-cis,cis-muconic semialdehyde (R05295, EC 1.13.11.2). Catalysed by catechol 2,3-dioxygenase: bzaC, salC; catechol 2,3-dioxygenase: KF707C_20880.
(9) 2-Hydroxy-5-methyl-cis,cis-muconic semialdehyde <=> 2-Hydroxy-5-methyl-cis,cis-muconate. 2-Hydroxy-5-methyl-cis,cis-muconic semialdehyde + NAD+ + H2O <=> 2-Hydroxy-5-methyl-cis,cis-muconate + NADH + H+ (R05353, EC 1.2.1.85). Catalysed by aminomuconate-semialdehyde/2-hydroxymuconate-6-semialdehyde dehydrogenase: bzaD, salD.
(10) 2-Hydroxy-5-methyl-cis,cis-muconate <=> 2-Oxo-5-methyl-cis-muconate (R05389, EC 5.3.2.6). Catalysed by 4-oxalocrotonate tautomerase: bzaJ, salJ, KF707C_27330.
(11) 2-Oxo-5-methyl-cis-muconate <=> 2-Hydroxy-cis-hex-2,4-dienoate. 2-Oxo-5-methyl-cis-muconate <=> 2-Hydroxy-cis-hex-2,4-dienoate + CO2 (R05374, EC 4.1.1.77). Catalysed by 2-oxo-3-hexenedioate decarboxylase: bzaI, SalI.
- Alternative to steps 9-11: 2-Hydroxy-5-methyl-cis,cis-muconic semialdehyde <=> 2-Hydroxy-cis-hex-2,4-dienoate. 2-Hydroxy-5-methyl-cis,cis-muconic semialdehyde + H2O <=> Formate + 2-Hydroxy-cis-hex-2,4-dienoate (R05865, EC 3.7.1.9). Catalysed by 2-hydroxymuconate-semialdehyde hydrolase: bzaE, salE.
(12) 2-Hydroxy-cis-hex-2,4-dienoate <=> 4-Hydroxy-2-oxohexanoic acid. 2-Hydroxy-cis-hex-2,4-dienoate + H2O <=> 4-Hydroxy-2-oxohexanoic acid (R05864, EC 4.2.1.132). Catalysed by 2-oxopent-4-enoate/cis-2-oxohex-4-enoate hydratase: KF707C_12170, bzaF, salF, bphX1.
(13) 4-Hydroxy-2-oxohexanoic acid <=> Pyruvate + Propanal. Propanal + Pyruvate <=> 4-Hydroxy-2-oxohexanoic acid (R05298, EC 4.1.3.43). Catalysed by 4-hydroxy-2-oxovalerate/4-hydroxy-2-oxohexanoate aldolase: KF707C_12190, salH, bphX3.
(14) Propanal <=> Propanoyl-CoA. Propanal + NAD+ + CoA <=> Propanoyl-CoA + NADH + H+ (R09097, EC 1.2.1.87). Catalysed by acetaldehyde/propanal dehydrogenase: KF707C_12180, salG, bphX2.

Reaction sequence 2
(1) L-Lysine <=> 5-Aminopentanamide. L-Lysine + Oxygen <=> 5-Aminopentanamide + CO2 + H2O (R00449, EC 1.13.12.2). Catalysed by lysine 2-monooxygenase: KF707C_4430.
(2) 5-Aminopentanamide <=> 5-Aminopentanoate. 5-Aminopentanamide + H2O <=> 5-Aminopentanoate + Ammonia (R02273, EC 3.5.1.30). Catalysed by 5-aminopentanamidase: KF707C_4420.
(3) 5-Aminopentanoate <=> 5-Oxopentanoate. 5-Aminopentanoate + 2-Oxoglutarate <=> 5-Oxopentanoate + L-Glutamate (R02274, EC 2.6.1.48). Catalysed by 5-aminovalerate/4-aminobutyrate aminotransferase: KF707C_1190, KF707C_14180, KF707C_41160.
(4) 5-Oxopentanoate <=> Glutarate. 5-Oxopentanoate + NAD+ + H2O <=> Glutarate + NADH + H+ (R02401, EC 1.2.1.20). Catalysed by succinate-semialdehyde dehydrogenase / glutarate-semialdehyde dehydrogenase: KF707C_1170, KF707C_14170, KF707C_41170.
(5) Glutarate + 2-Oxoglutarate <=> (S)-2-Hydroxyglutarate + Succinate. Glutarate + 2-Oxoglutarate + Oxygen <=> (S)-2-Hydroxyglutarate + Succinate + CO2 (R12216, EC 1.14.11.64). Catalysed by glutarate dioxygenase: KF707C_14030, KF707C_41190.
(6) (S)-2-Hydroxyglutarate <=> 2-Oxoglutarate. (S)-2-Hydroxyglutarate + Quinone <=> 2-Oxoglutarate + Hydroquinone (R12217, EC 1.1.5.13). Catalysed by (S)-2-hydroxyglutarate dehydrogenase: KF707C_14040, KF707C_41180.
(7) From the product of step 4: Glutarate <=> Glutaryl-CoA. Glutarate + Succinyl-CoA <=> Glutaryl-CoA + Succinate (R13035, EC 2.8.3.-). Catalysed by glutaryl-CoA transferase: KF707C_1110.
(8) Glutaryl-CoA <=> Crotonoyl-CoA. Glutaryl-CoA + Electron-transferring flavoprotein <=> Crotonoyl-CoA + Reduced electron-transferring flavoprotein + CO2 (R02488, EC 1.3.8.6). Catalysed by glutaryl-CoA dehydrogenase: KF707C_1100.
(9) Crotonoyl-CoA <=> (S)-3-Hydroxybutanoyl-CoA. (S)-3-Hydroxybutanoyl-CoA <=> Crotonoyl-CoA + H2O (R03026, EC 4.2.1.17). Catalysed by enoyl-CoA hydratase: KF707C_25230, KF707C_30290, KF707C_30420; 3-hydroxyacyl-CoA dehydrogenase / enoyl-CoA hydratase / 3-hydroxybutyryl-CoA epimerase: KF707C_33260; 3-hydroxyacyl-CoA dehydrogenase / enoyl-CoA hydratase / 3-hydroxybutyryl-CoA epimerase / enoyl-CoA isomerase: KF707C_34520.
(10) (S)-3-Hydroxybutanoyl-CoA <=> Acetoacetyl-CoA. (S)-3-Hydroxybutanoyl-CoA + NAD+ <=> Acetoacetyl-CoA + NADH + H+ (R01975, EC 1.1.1.35). Catalysed by 3-hydroxyacyl-CoA dehydrogenase / enoyl-CoA hydratase / 3-hydroxybutyryl-CoA epimerase: KF707C_33260; 3-hydroxyacyl-CoA dehydrogenase / enoyl-CoA hydratase / 3-hydroxybutyryl-CoA epimerase / enoyl-CoA isomerase: KF707C_34520; 3-hydroxyacyl-CoA dehydrogenase: KF707C_38290.
(11) Acetoacetyl-CoA <=> Acetyl-CoA. 2 Acetyl-CoA <=> CoA + Acetoacetyl-CoA (R00238, EC 2.3.1.16, 2.3.1.9). Catalysed by acetyl-CoA C-acetyltransferase: KF707C_12010, KF707C_12120, KF707C_20930, KF707C_23020, KF707C_25210, KF707C_32490, KF707C_33270, KF707C_37900, KF707C_38300, KF707C_48970, KF707C_50680; acetyl-CoA acyltransferase: KF707C_12010, KF707C_12120, KF707C_38300, KF707C_34510, KF707C_37370, KF707C_43010.

Reaction sequence 3 (genes listed for only part of it)
(1) L-Lysine <=> D-Lysine (R00460, EC 5.1.1.10). Catalysed by amino-acid racemase: KF707C_52750.
(2) D-Lysine <=> 6-Amino-2-oxohexanoate (R13034). Catalysed by D-lysine oxidase: KF707C_2200.
(3) 6-Amino-2-oxohexanoate => Delta1-Piperideine-2-carboxylate. 6-Amino-2-oxohexanoate <=> Delta1-Piperideine-2-carboxylate + H2O (R04175). Non-enzymatic.
(4) Delta1-Piperideine-2-carboxylate <=> L-Pipecolate. L-Pipecolate + NADP+ <=> Delta1-Piperideine-2-carboxylate + NADPH + H+ (R02203, EC 1.5.1.21). Catalysed by delta1-piperideine-2-carboxylate reductase: KF707C_2150, KF707C_24890.
(5) L-Pipecolate <=> (S)-2,3,4,5-Tetrahydropyridine-2-carboxylate. (S)-2,3,4,5-Tetrahydropyridine-2-carboxylate <=> L-Pipecolate (R08414). Catalysed by L-pipecolate oxidase: KF707C_29420, KF707C_51670.
(6) (S)-2,3,4,5-Tetrahydropyridine-2-carboxylate => L-2-Aminoadipate 6-semialdehyde. Reaction R02317. No gene is listed for this step.
(7) L-2-Aminoadipate 6-semialdehyde <=> L-2-Aminoadipate (R13037). Catalysed by L-aminoadipate-semialdehyde dehydrogenase: KF707C_29440, KF707C_51680.
(8) L-2-Aminoadipate <=> 2-Oxoadipate. L-2-Aminoadipate + 2-Oxoglutarate <=> 2-Oxoadipate + L-Glutamate (R01939, EC 2.6.1.39). Catalysed by 2-aminoadipate transaminase: KF707C_29460.
(9) 2-Oxoadipate <=> (R)-2-Hydroxyglutarate. 2-Oxoadipate + Oxygen <=> (R)-2-Hydroxyglutarate + CO2 (R13011, EC 1.13.11.93). Catalysed by 2-oxoadipate dioxygenase/decarboxylase: KF707C_29480.
(10) (R)-2-Hydroxyglutarate <=> 2-Oxoglutarate (R13036, EC 1.1.-.-). Catalysed by (R)-2-hydroxyglutarate dehydrogenase: KF707C_29470.
(11) 2-Oxoglutarate <=> Succinate. Reaction R12216 (KF707C_14030, KF707C_41190), as in step 5 of reaction sequence 2.

Reaction sequence 4
(1) Benzoate <=> (1R,6S)-1,6-Dihydroxycyclohexa-2,4-diene-1-carboxylate. Benzoate + NADH + H+ + Oxygen <=> (1R,6S)-1,6-Dihydroxycyclohexa-2,4-diene-1-carboxylate + NAD+ (R05621, EC 1.14.12.10). Catalysed by benzoate/toluate 1,2-dioxygenase subunit alpha: bzaA1 (KF707C_15490), KF707C_28470; benzoate/toluate 1,2-dioxygenase subunit beta: bzaA2 (KF707C_15500), KF707C_28460; benzoate/toluate 1,2-dioxygenase reductase component: bzaA3 (KF707C_15510), KF707C_28450.
(2) (1R,6S)-1,6-Dihydroxycyclohexa-2,4-diene-1-carboxylate <=> Catechol. (1R,6S)-1,6-Dihydroxycyclohexa-2,4-diene-1-carboxylate + NAD+ <=> Catechol + NADH + CO2 + H+ (R00813, EC 1.3.1.25). Catalysed by dihydroxycyclohexadiene carboxylate dehydrogenase: bzaB (KF707C_15520), KF707C_28440.
(3) New starting compound: Toluate <=> cis-1,2-Dihydroxy-4-methylcyclohexa-3,5-diene-1-carboxylate. Toluate + Oxygen + NADH + H+ <=> cis-1,2-Dihydroxy-4-methylcyclohexa-3,5-diene-1-carboxylate + NAD+ (R05290, EC 1.14.12.-). Catalysed by benzoate/toluate 1,2-dioxygenase subunit alpha: bzaA1, KF707C_28470; benzoate/toluate 1,2-dioxygenase subunit beta: bzaA2, KF707C_28460; benzoate/toluate 1,2-dioxygenase reductase component: bzaA3, KF707C_28450.
(4) cis-1,2-Dihydroxy-4-methylcyclohexa-3,5-diene-1-carboxylate <=> 4-Methylcatechol. cis-1,2-Dihydroxy-4-methylcyclohexa-3,5-diene-1-carboxylate + NAD+ <=> 4-Methylcatechol + CO2 + NADH + H+ (R05292, EC 1.3.1.67). Catalysed by dihydroxycyclohexadiene carboxylate dehydrogenase: bzaB, KF707C_28440.
(5) New starting compound: o-Toluate <=> 1,2-Dihydroxy-6-methylcyclohexa-3,5-dienecarboxylate. o-Toluate + Oxygen + NADH + H+ <=> 1,2-Dihydroxy-6-methylcyclohexa-3,5-dienecarboxylate + NAD+ (R05428, EC 1.14.12.-). Catalysed by benzoate/toluate 1,2-dioxygenase subunit alpha: bzaA1, KF707C_28470; benzoate/toluate 1,2-dioxygenase subunit beta: bzaA2, KF707C_28460; benzoate/toluate 1,2-dioxygenase reductase component: bzaA3, KF707C_28450.
(6) 1,2-Dihydroxy-6-methylcyclohexa-3,5-dienecarboxylate <=> 2,3-Dihydroxytoluene. 1,2-Dihydroxy-6-methylcyclohexa-3,5-dienecarboxylate + NAD+ <=> 2,3-Dihydroxytoluene + NADH + CO2 + H+ (R05314, EC 1.3.1.68). Catalysed by dihydroxycyclohexadiene carboxylate dehydrogenase: bzaB, KF707C_28440.
(7) New starting compound: m-Methylbenzoate <=> 1,6-Dihydroxy-5-methylcyclohexa-2,4-dienecarboxylate. m-Methylbenzoate + NADH + Oxygen + H+ <=> 1,6-Dihydroxy-5-methylcyclohexa-2,4-dienecarboxylate + NAD+ (R05665, EC 1.14.12.-). Catalysed by benzoate/toluate 1,2-dioxygenase subunit alpha: bzaA1, KF707C_28470; benzoate/toluate 1,2-dioxygenase subunit beta: bzaA2, KF707C_28460; benzoate/toluate 1,2-dioxygenase reductase component: bzaA3, KF707C_28450.
(8) 1,6-Dihydroxy-5-methylcyclohexa-2,4-dienecarboxylate <=> 2,3-Dihydroxytoluene. 1,6-Dihydroxy-5-methylcyclohexa-2,4-dienecarboxylate + NAD+ <=> 2,3-Dihydroxytoluene + CO2 + NADH + H+ (R05309, EC 1.3.1.-). Catalysed by dihydroxycyclohexadiene carboxylate dehydrogenase: bzaB, KF707C_28440.

Reaction sequence 5 (genes listed for only part of it)
(1) Oxaloacetate + Propanoyl-CoA <=> 2-Methylcitrate. 2-Methylcitrate + CoA <=> Propanoyl-CoA + Oxaloacetate + H2O (R00931, EC 2.3.3.5). Catalysed by 2-methylcitrate synthase: KF707C_19710.
(2) 2-Methylcitrate <=> 2-Methyl-trans-aconitate. 2-Methylcitrate <=> 2-Methyl-trans-aconitate + H2O (R11263, EC 4.2.1.117). Catalysed by 2-methylcitrate dehydratase (2-methyl-trans-aconitate forming): KF707C_19720.
(3) 2-Methyl-trans-aconitate <=> (Z)-But-2-ene-1,2,3-tricarboxylate. Reaction R11264. No gene is listed for this step.
- Alternative to steps 2-3: 2-Methylcitrate <=> (Z)-But-2-ene-1,2,3-tricarboxylate. 2-Methylcitrate <=> (Z)-But-2-ene-1,2,3-tricarboxylate + H2O (R04424, EC 4.2.1.79). Catalysed by 2-methylcitrate dehydratase: KF707C_24140.
(4) (Z)-But-2-ene-1,2,3-tricarboxylate <=> (2S,3R)-3-Hydroxybutane-1,2,3-tricarboxylate. (2S,3R)-3-Hydroxybutane-1,2,3-tricarboxylate <=> (Z)-But-2-ene-1,2,3-tricarboxylate + H2O (R04425, EC 4.2.1.99). Catalysed by aconitate hydratase 2 / 2-methylisocitrate dehydratase: KF707C_19970; aconitate hydratase A / 2-methylisocitrate dehydratase: KF707C_18800.
(5) (2S,3R)-3-Hydroxybutane-1,2,3-tricarboxylate <=> Succinate. (2S,3R)-3-Hydroxybutane-1,2,3-tricarboxylate <=> Pyruvate + Succinate (R00409, EC 4.1.3.30). Catalysed by isocitrate/methylisocitrate lyase: KF707C_26410; methylisocitrate lyase: KF707C_19700.
(6) Succinate <=> Fumarate. Quinone + Succinate <=> Hydroquinone + Fumarate (R02164, EC 1.3.5.1). Catalysed by succinate dehydrogenase flavoprotein subunit: KF707C_34000; succinate dehydrogenase iron-sulfur subunit: KF707C_33990; succinate dehydrogenase cytochrome b subunit: KF707C_34020; succinate dehydrogenase membrane anchor subunit: KF707C_34010.
(7) Fumarate <=> (S)-Malate. (S)-Malate <=> Fumarate + H2O (R01082, EC 4.2.1.2). Catalysed by fumarate hydratase, class I: KF707C_46450; fumarate hydratase, class II: KF707C_42970.
(8) (S)-Malate <=> Oxaloacetate. (S)-Malate + NAD+ <=> Oxaloacetate + NADH + H+ (R00342, EC 1.1.1.37). Catalysed by malate dehydrogenase: KF707C_33500. Alternatively: (S)-Malate + Quinone <=> Oxaloacetate + Hydroquinone (R00361, EC 1.1.5.4). Catalysed by malate dehydrogenase (quinone): KF707C_25720, KF707C_47730.

Reaction sequence 6
(1) D-Fructose 6-phosphate + D-Glyceraldehyde 3-phosphate <=> D-Erythrose 4-phosphate + D-Xylulose 5-phosphate (R01067, EC 2.2.1.1). Catalysed by transketolase: KF707C_23210, KF707C_23220, KF707C_3340.
(2) D-Erythrose 4-phosphate + D-Fructose 6-phosphate <=> Sedoheptulose 7-phosphate + D-Glyceraldehyde 3-phosphate. Sedoheptulose 7-phosphate + D-Glyceraldehyde 3-phosphate <=> D-Erythrose 4-phosphate + D-Fructose 6-phosphate (R08575, EC 2.2.1.2). Catalysed by transaldolase: KF707C_21420.
(3) Sedoheptulose 7-phosphate + D-Glyceraldehyde 3-phosphate <=> D-Ribose 5-phosphate + D-Xylulose 5-phosphate (R01641, EC 2.2.1.1). Catalysed by transketolase: KF707C_23210, KF707C_23220, KF707C_3340.
(4) D-Xylulose 5-phosphate <=> D-Ribulose 5-phosphate. D-Ribulose 5-phosphate <=> D-Xylulose 5-phosphate (R01529, EC 5.1.3.1). Catalysed by ribulose-phosphate 3-epimerase: KF707C_5180.
(5) D-Ribulose 5-phosphate <=> D-Ribose 5-phosphate. D-Ribose 5-phosphate <=> D-Ribulose 5-phosphate (R01056, EC 5.3.1.6). Catalysed by ribose 5-phosphate isomerase A: KF707C_2910.

Reaction sequence 7
(1) 3,4-Dihydroxyphenylacetate <=> 2-Hydroxy-5-carboxymethylmuconate semialdehyde. 3,4-Dihydroxyphenylacetate + Oxygen <=> 2-Hydroxy-5-carboxymethylmuconate semialdehyde (R03303, EC 1.13.11.15). Catalysed by 3,4-dihydroxyphenylacetate 2,3-dioxygenase: KF707C_32050.
(2) 2-Hydroxy-5-carboxymethylmuconate semialdehyde <=> 5-Carboxymethyl-2-hydroxymuconate. 2-Hydroxy-5-carboxymethylmuconate semialdehyde + NAD+ + H2O <=> 5-Carboxymethyl-2-hydroxymuconate + NADH + H+ (R04418, EC 1.2.1.60). Catalysed by 5-carboxymethyl-2-hydroxymuconic-semialdehyde dehydrogenase: KF707C_32040.
(3) 5-Carboxymethyl-2-hydroxymuconate <=> 5-Carboxy-2-oxohept-3-enedioate (R04379, EC 5.3.3.10). Catalysed by 5-carboxymethyl-2-hydroxymuconate isomerase: KF707C_32060, KF707C_32210.
(4) 5-Carboxy-2-oxohept-3-enedioate <=> 2-Hydroxyhepta-2,4-dienedioate. 5-Carboxy-2-oxohept-3-enedioate <=> 2-Hydroxyhepta-2,4-dienedioate + CO2 (R04380, EC 4.1.1.68). Catalysed by 5-oxopent-3-ene-1,2,5-tricarboxylate decarboxylase / 2-hydroxyhepta-2,4-diene-1,7-dioate isomerase: KF707C_32020, KF707C_32030.
(5) 2-Hydroxyhepta-2,4-dienedioate <=> 2-Oxohept-3-enedioate. 2-Oxohept-3-enedioate <=> 2-Hydroxyhepta-2,4-dienedioate (R04134, EC 5.3.3.-). Catalysed by 5-oxopent-3-ene-1,2,5-tricarboxylate decarboxylase / 2-hydroxyhepta-2,4-diene-1,7-dioate isomerase: KF707C_32020, KF707C_32030.

Reaction sequence 8
(1) beta-D-Glucose 6-phosphate <=> D-Glucono-1,5-lactone 6-phosphate. beta-D-Glucose 6-phosphate + NADP+ <=> D-Glucono-1,5-lactone 6-phosphate + NADPH + H+ (R02736, EC 1.1.1.363, 1.1.1.49). Catalysed by glucose-6-phosphate 1-dehydrogenase: KF707C_41740, KF707C_56490.
(2) D-Glucono-1,5-lactone 6-phosphate <=> 6-Phospho-D-gluconate. D-Glucono-1,5-lactone 6-phosphate + H2O <=> 6-Phospho-D-gluconate (R02035, EC 3.1.1.31). Catalysed by 6-phosphogluconolactonase: KF707C_41730.
(3) 6-Phospho-D-gluconate <=> 2-Dehydro-3-deoxy-6-phospho-D-gluconate. 6-Phospho-D-gluconate <=> 2-Dehydro-3-deoxy-6-phospho-D-gluconate + H2O (R02036, EC 4.2.1.12). Catalysed by phosphogluconate dehydratase: KF707C_41870.
(4) 2-Dehydro-3-deoxy-6-phospho-D-gluconate <=> D-Glyceraldehyde 3-phosphate + Pyruvate (R05605, EC 4.1.2.14). Catalysed by 2-dehydro-3-deoxyphosphogluconate aldolase / (4S)-4-hydroxy-2-oxoglutarate aldolase: KF707C_35690, KF707C_41720.

Reaction sequence 9
(1) Sulfate <=> Adenylyl sulfate. ATP + Sulfate <=> Diphosphate + Adenylyl sulfate (R00529, EC 2.7.7.4). Catalysed by bifunctional enzyme CysN/CysC: KF707C_9750; sulfate adenylyltransferase subunit 2: KF707C_9740; sulfate adenylyltransferase: KF707C_38470.
(2) Adenylyl sulfate <=> 3'-Phosphoadenylyl sulfate. ATP + Adenylyl sulfate <=> ADP + 3'-Phosphoadenylyl sulfate (R00509, EC 2.7.1.25). Catalysed by adenylylsulfate kinase: KF707C_39280; bifunctional enzyme CysN/CysC: KF707C_9750.
(3) 3'-Phosphoadenylyl sulfate <=> Sulfite. Thioredoxin + 3'-Phosphoadenylyl sulfate <=> Thioredoxin disulfide + Sulfite + Adenosine 3',5'-bisphosphate (R02021, EC 1.8.4.8). Catalysed by phosphoadenosine phosphosulfate reductase: KF707C_30830.
(4) Sulfite <=> Hydrogen sulfide. Hydrogen sulfide + 3 NADP+ + 3 H2O <=> Sulfite + 3 NADPH + 3 H+ (R00858, EC 1.8.1.2). Catalysed by sulfite reductase (NADPH) flavoprotein alpha-component: KF707C_29500, KF707C_32320, KF707C_9160; sulfite reductase (NADPH) hemoprotein beta-component: KF707C_20430, KF707C_8170.

Reaction sequence 10
(1) Catechol <=> cis,cis-Muconate. Catechol + Oxygen <=> cis,cis-Muconate (R00817, EC 1.13.11.1). Catalysed by catechol 1,2-dioxygenase: KF707C_38510, KF707C_41460.
(2) cis,cis-Muconate <=> (S)-5-Oxo-2,5-dihydrofuran-2-acetate (R06989, EC 5.5.1.1). Catalysed by muconate cycloisomerase: KF707C_41480.
(3) (S)-5-Oxo-2,5-dihydrofuran-2-acetate <=> 2-Oxo-2,3-dihydrofuran-5-acetate (R06990, EC 5.3.3.4). Catalysed by muconolactone D-isomerase: KF707C_41470.
(4) 2-Oxo-2,3-dihydrofuran-5-acetate <=> 3-Oxoadipate. 2-Oxo-2,3-dihydrofuran-5-acetate + H2O <=> 3-Oxoadipate (R02991, EC 3.1.1.24). Catalysed by 3-oxoadipate enol-lactonase: KF707C_17990, KF707C_28340.

Reaction sequence 11 (genes listed for only part of it)
(1) Ectoine <=> N(alpha)-Acetyl-L-2,4-diaminobutyrate. Ectoine + H2O <=> N(alpha)-Acetyl-L-2,4-diaminobutyrate (R09800, EC 3.5.4.44). Catalysed by ectoine hydrolase: KF707C_22180.
(2) N(alpha)-Acetyl-L-2,4-diaminobutyrate <=> L-2,4-Diaminobutanoate. N(alpha)-Acetyl-L-2,4-diaminobutyrate + H2O <=> L-2,4-Diaminobutanoate + Acetate (R09801, EC 3.5.1.125). Catalysed by N2-acetyl-L-2,4-diaminobutanoate deacetylase: KF707C_22190.
(3) L-2,4-Diaminobutanoate <=> L-Aspartate 4-semialdehyde. L-Glutamate + L-Aspartate 4-semialdehyde <=> 2-Oxoglutarate + L-2,4-Diaminobutanoate (R06977, EC 2.6.1.76). Catalysed by L-2,4-diaminobutyrate transaminase: KF707C_22230.
(4) L-Aspartate 4-semialdehyde <=> L-Aspartate. Reaction R09805. No gene is listed for this step.

Reaction sequence 12
(1) Benzene <=> Phenol. Benzene + Oxygen + NADH + H+ <=> Phenol + NAD+ + H2O (R10042, EC 1.14.13.244). Catalysed by phenol/toluene 2-monooxygenase (NADH) P3/A3: dmpN (KF707C_6720); phenol/toluene 2-monooxygenase (NADH) P1/A1: dmpL (KF707C_6700); phenol/toluene 2-monooxygenase (NADH) P2/A2: dmpM (KF707C_6710); phenol/toluene 2-monooxygenase (NADH) P4/A4: dmpO (KF707C_6730); phenol/toluene 2-monooxygenase (NADH) P5/A5: dmpP (KF707C_6740); phenol/toluene 2-monooxygenase (NADH) P0/A0: dmpK (KF707C_6690).
(2) Phenol <=> Catechol. Phenol + Oxygen + NADH + H+ <=> Catechol + NAD+ + H2O (R10043, EC 1.14.13.244). Catalysed by phenol/toluene 2-monooxygenase (NADH) P3/A3: dmpN; phenol/toluene 2-monooxygenase (NADH) P1/A1: dmpL; phenol/toluene 2-monooxygenase (NADH) P2/A2: dmpM; phenol/toluene 2-monooxygenase (NADH) P4/A4: dmpO; phenol/toluene 2-monooxygenase (NADH) P5/A5: dmpP; phenol/toluene 2-monooxygenase (NADH) P0/A0: dmpK.

Reaction sequence 13
(1) Nitrate => Nitrite. Nitrite + Acceptor + H2O <=> Nitrate + Reduced acceptor (R00798, EC 1.7.99.-). Catalysed by nitrate reductase (cytochrome): KF707C_22670. Alternatively: 2 Ferrocytochrome + Nitrate <=> 2 Ferricytochrome + Nitrite + H2O (R03071, EC 1.9.6.1). Catalysed by nitrate reductase (cytochrome): KF707C_22670.
(2) Nitrite <=> Ammonia. Ammonia + 3 NAD+ + 2 H2O <=> Nitrite + 3 NADH + 3 H+ (R00787, EC 1.7.1.15). Catalysed by nitrite reductase (NADH) large subunit: KF707C_19860, KF707C_40520; nitrite reductase (NADH) small subunit: KF707C_40510.

Reaction sequence 14
(1) Anthranilate <=> Catechol. Anthranilate + Oxygen + NADH + H+ <=> Catechol + Ammonia + CO2 + NAD+ (R00823, EC 1.14.12.1). Catalysed by anthranilate 1,2-dioxygenase (deaminating, decarboxylating) large subunit: KF707C_41350; anthranilate 1,2-dioxygenase (deaminating, decarboxylating) small subunit: KF707C_41360; anthranilate 1,2-dioxygenase reductase component: KF707C_41370. Alternatively: Anthranilate + Oxygen + NADPH + H+ <=> Catechol + Ammonia + CO2 + NADP+ (R00825, EC 1.14.12.1). Catalysed by anthranilate 1,2-dioxygenase (deaminating, decarboxylating) large subunit: KF707C_41350; anthranilate 1,2-dioxygenase (deaminating, decarboxylating) small subunit: KF707C_41360; anthranilate 1,2-dioxygenase reductase component: KF707C_41370.

Reaction sequence 15
(1) Acetyl-CoA <=> Acetyl phosphate. Acetyl-CoA + Orthophosphate <=> CoA + Acetyl phosphate (R00230, EC 2.3.1.8). Catalysed by phosphate acetyltransferase: KF707C_47430.
(2) Acetyl phosphate <=> Acetate. ATP + Acetate <=> ADP + Acetyl phosphate (R00315, EC 2.7.2.1). Catalysed by acetate kinase: KF707C_47420.

Reaction sequence 16 (genes listed for only part of it)
(1) CO2 + D-Ribulose 1,5-bisphosphate <=> 3-Phospho-D-glycerate. Reaction R00024. No gene is listed for this step.
(2) 3-Phospho-D-glycerate <=> 3-Phospho-D-glyceroyl phosphate. ATP + 3-Phospho-D-glycerate <=> ADP + 3-Phospho-D-glyceroyl phosphate (R01512, EC 2.7.2.3). Catalysed by phosphoglycerate kinase: KF707C_3360.
(3) 3-Phospho-D-glyceroyl phosphate <=> D-Glyceraldehyde 3-phosphate. D-Glyceraldehyde 3-phosphate + Orthophosphate + NAD+ <=> 3-Phospho-D-glyceroyl phosphate + NADH + H+ (R01061, EC 1.2.1.12). Catalysed by glyceraldehyde 3-phosphate dehydrogenase (phosphorylating): KF707C_17120, KF707C_34370.
(4) D-Glyceraldehyde 3-phosphate <=> Glycerone phosphate (R01015, EC 5.3.1.1). Catalysed by triosephosphate isomerase (TIM): KF707C_49140.
(5) D-Glyceraldehyde 3-phosphate + Glycerone phosphate <=> D-Fructose 1,6-bisphosphate. D-Fructose 1,6-bisphosphate <=> Glycerone phosphate + D-Glyceraldehyde 3-phosphate (R01068, EC 4.1.2.13). Catalysed by fructose-bisphosphate aldolase, class II: KF707C_3380.
(6) D-Fructose 1,6-bisphosphate <=> D-Fructose 6-phosphate. D-Fructose 1,6-bisphosphate + H2O <=> D-Fructose 6-phosphate + Orthophosphate (R00762, EC 3.1.3.11). Catalysed by fructose-1,6-bisphosphatase I: KF707C_53480.
(7) D-Fructose 6-phosphate + D-Glyceraldehyde 3-phosphate <=> D-Erythrose 4-phosphate + D-Xylulose 5-phosphate. Reaction R01067 (KF707C_23210, KF707C_23220, KF707C_3340), as in step 1 of reaction sequence 6.
(8) D-Erythrose 4-phosphate + Glycerone phosphate <=> Sedoheptulose 1,7-bisphosphate. Sedoheptulose 1,7-bisphosphate <=> Glycerone phosphate + D-Erythrose 4-phosphate (R01829, EC 4.1.2.13). Catalysed by fructose-bisphosphate aldolase, class II: KF707C_3380.
(9) From the product of step 7: D-Erythrose 4-phosphate + D-Fructose 6-phosphate <=> Sedoheptulose 7-phosphate + D-Glyceraldehyde 3-phosphate. Reaction R08575 (KF707C_21420), as in step 2 of reaction sequence 6.
(10) From the product of step 8: Sedoheptulose 1,7-bisphosphate <=> Sedoheptulose 7-phosphate. Reaction R01845. No gene is listed for this step.
(11) Sedoheptulose 7-phosphate + D-Glyceraldehyde 3-phosphate <=> D-Ribose 5-phosphate + D-Xylulose 5-phosphate. Reaction R01641 (KF707C_23210, KF707C_23220, KF707C_3340), as in step 3 of reaction sequence 6.
(12) D-Ribose 5-phosphate <=> D-Ribulose 5-phosphate. Reaction R01056 (KF707C_2910), as in step 5 of reaction sequence 6.
(13) From the product of step 11: D-Xylulose 5-phosphate <=> D-Ribulose 5-phosphate. Reaction R01529 (KF707C_5180), as in step 4 of reaction sequence 6.
(14) D-Ribulose 5-phosphate <=> D-Ribulose 1,5-bisphosphate. Reaction R01523. No gene is listed for this step.

Reaction sequence 17 (genes listed for only part of it)
(1) beta-D-Glucose 6-phosphate <=> D-Glucono-1,5-lactone 6-phosphate. Reaction R02736 (KF707C_41740, KF707C_56490), as in step 1 of reaction sequence 8. Alternatively: beta-D-Glucose 6-phosphate + NAD+ <=> D-Glucono-1,5-lactone 6-phosphate + NADH + H+ (R10907, EC 1.1.1.363). Catalysed by glucose-6-phosphate 1-dehydrogenase: KF707C_41740, KF707C_56490.
(2) D-Glucono-1,5-lactone 6-phosphate <=> 6-Phospho-D-gluconate. Reaction R02035 (KF707C_41730), as in step 2 of reaction sequence 8.
(3) 6-Phospho-D-gluconate <=> D-Ribulose 5-phosphate. Reaction R01528 or R10221. No gene is listed for this step.
(4) D-Ribulose 5-phosphate <=> D-Xylulose 5-phosphate. Reaction R01529 (KF707C_5180), as in step 4 of reaction sequence 6.
(5) From the product of step 3: D-Ribulose 5-phosphate <=> D-Ribose 5-phosphate. Reaction R01056 (KF707C_2910), as in step 5 of reaction sequence 6.
(6) D-Ribose 5-phosphate + D-Xylulose 5-phosphate <=> Sedoheptulose 7-phosphate + D-Glyceraldehyde 3-phosphate. Reaction R01641 (KF707C_23210, KF707C_23220, KF707C_3340), as in step 3 of reaction sequence 6.
(7) Sedoheptulose 7-phosphate + D-Glyceraldehyde 3-phosphate <=> D-Erythrose 4-phosphate + D-Fructose 6-phosphate. Reaction R08575 (KF707C_21420), as in step 2 of reaction sequence 6.
(8) D-Erythrose 4-phosphate + D-Xylulose 5-phosphate <=> D-Fructose 6-phosphate + D-Glyceraldehyde 3-phosphate. Reaction R01067 (KF707C_23210, KF707C_23220, KF707C_3340), as in step 1 of reaction sequence 6.
(9) D-Fructose 6-phosphate <=> alpha-D-Glucose 6-phosphate. alpha-D-Glucose 6-phosphate <=> D-Fructose 6-phosphate (R13199, EC 5.3.1.9). Catalysed by glucose-6-phosphate isomerase: KF707C_48930.
(10) alpha-D-Glucose 6-phosphate <=> beta-D-Glucose 6-phosphate (R02739, EC 5.1.3.15, 5.3.1.9). Catalysed by glucose-6-phosphate 1-epimerase: KF707C_56190; glucose-6-phosphate isomerase: KF707C_48930.

Reaction sequence 18 (genes listed for only part of it)
(1) Acetyl-CoA <=> Pyruvate. Reaction R01196 or R10866. No gene is listed for this step.
(2) Pyruvate <=> Phosphoenolpyruvate. ATP + Pyruvate + H2O <=> AMP + Phosphoenolpyruvate + Orthophosphate (R00199, EC 2.7.9.2). Catalysed by pyruvate, water dikinase: KF707C_19760.
(3) Phosphoenolpyruvate <=> Oxaloacetate. Orthophosphate + Oxaloacetate <=> H2O + Phosphoenolpyruvate + CO2 (R00345, EC 4.1.1.31). Catalysed by phosphoenolpyruvate carboxylase: KF707C_45670.
- Alternative to steps 2-3: Pyruvate <=> Oxaloacetate. ATP + Pyruvate + HCO3- <=> ADP + Orthophosphate + Oxaloacetate (R00344, EC 6.4.1.1). Catalysed by pyruvate carboxylase subunit A: KF707C_56380; pyruvate carboxylase subunit B: KF707C_56370.
(4) Oxaloacetate <=> (S)-Malate. Reaction R00342 (KF707C_33500), as in step 8 of reaction sequence 5.
(5) (S)-Malate <=> Fumarate. Reaction R01082 (KF707C_46450, KF707C_42970), as in step 7 of reaction sequence 5.
(6) Fumarate <=> Succinate. Reaction R02164 (KF707C_34000, KF707C_33990, KF707C_34020, KF707C_34010), as in step 6 of reaction sequence 5.
(7) Succinate <=> Succinyl-CoA. ATP + Succinate + CoA <=> ADP + Orthophosphate + Succinyl-CoA (R00405, EC 6.2.1.5). Catalysed by succinyl-CoA synthetase alpha subunit: KF707C_33940; succinyl-CoA synthetase beta subunit: KF707C_33950.
(8) Succinyl-CoA <=> 2-Oxoglutarate. Reaction R01197. No gene is listed for this step.
(9) 2-Oxoglutarate <=> Isocitrate. Isocitrate + NADP+ <=> 2-Oxoglutarate + CO2 + NADPH + H+ (R00267, EC 1.1.1.42). Catalysed by isocitrate dehydrogenase: KF707C_26500, KF707C_26520.
(10) Isocitrate <=> cis-Aconitate. Isocitrate <=> cis-Aconitate + H2O (R01900, EC 4.2.1.3). Catalysed by aconitate hydratase 2 / 2-methylisocitrate dehydratase: KF707C_19970; aconitate hydratase A / 2-methylisocitrate dehydratase: KF707C_18800.
(11) cis-Aconitate <=> Citrate. Citrate <=> cis-Aconitate + H2O (R01325, EC 4.2.1.3). Catalysed by aconitate hydratase 2 / 2-methylisocitrate dehydratase: KF707C_19970; aconitate hydratase A / 2-methylisocitrate dehydratase: KF707C_18800.
(12) Citrate <=> (3S)-Citryl-CoA. Reaction R01322. No gene is listed for this step.
(13) (3S)-Citryl-CoA <=> Oxaloacetate + Acetyl-CoA. Reaction R00354. No gene is listed for this step.

Reaction sequence 19
(1) Phenylacetic acid <=> Phenylacetyl-CoA. ATP + Phenylacetic acid + CoA <=> AMP + Diphosphate + Phenylacetyl-CoA (R02539, EC 6.2.1.30). Catalysed by phenylacetate-CoA ligase: KF707C_30470.
(2) Phenylacetyl-CoA <=> 2-(1,2-Epoxy-1,2-dihydrophenyl)acetyl-CoA. Phenylacetyl-CoA + Oxygen + NADPH + H+ <=> 2-(1,2-Epoxy-1,2-dihydrophenyl)acetyl-CoA + H2O + NADP+ (R09838, EC 1.14.13.149). Catalysed by ring-1,2-phenylacetyl-CoA epoxidase subunit PaaA: KF707C_30670; ring-1,2-phenylacetyl-CoA epoxidase subunit PaaC: KF707C_30690; ring-1,2-phenylacetyl-CoA epoxidase subunit PaaE: KF707C_30710.
(3) 2-(1,2-Epoxy-1,2-dihydrophenyl)acetyl-CoA <=> 2-Oxepin-2(3H)-ylideneacetyl-CoA (R09837, EC 5.3.3.18). Catalysed by 2-(1,2-epoxy-1,2-dihydrophenyl)acetyl-CoA isomerase: KF707C_17590, KF707C_30430.
(4) 2-Oxepin-2(3H)-ylideneacetyl-CoA <=> 3-Oxo-5,6-dehydrosuberyl-CoA semialdehyde. 2-Oxepin-2(3H)-ylideneacetyl-CoA + H2O <=> 3-Oxo-5,6-dehydrosuberyl-CoA semialdehyde (R09836, EC 3.3.2.12). Catalysed by oxepin-CoA hydrolase / 3-oxo-5,6-dehydrosuberyl-CoA semialdehyde dehydrogenase: KF707C_30750.
(5) 3-Oxo-5,6-dehydrosuberyl-CoA semialdehyde <=> 3-Oxo-5,6-dehydrosuberyl-CoA. 3-Oxo-5,6-dehydrosuberyl-CoA semialdehyde + NADP+ + H2O <=> 3-Oxo-5,6-dehydrosuberyl-CoA + NADPH + H+ (R09820, EC 1.2.1.91). Catalysed by oxepin-CoA hydrolase / 3-oxo-5,6-dehydrosuberyl-CoA semialdehyde dehydrogenase: KF707C_30750.
(6) 3-Oxo-5,6-dehydrosuberyl-CoA <=> 5-Carboxy-2-pentenoyl-CoA. 3-Oxo-5,6-dehydrosuberyl-CoA + CoA <=> 5-Carboxy-2-pentenoyl-CoA + Acetyl-CoA (R09839, EC 2.3.1.223). Catalysed by 2-(1,2-epoxy-1,2-dihydrophenyl)acetyl-CoA isomerase: KF707C_17590, KF707C_30430.
(7) 5-Carboxy-2-pentenoyl-CoA <=> (3S)-3-Hydroxyadipyl-CoA. 5-Carboxy-2-pentenoyl-CoA + H2O <=> (3S)-3-Hydroxyadipyl-CoA (R06942, EC 4.2.1.17). Catalysed by enoyl-CoA hydratase: KF707C_25230, KF707C_30290, KF707C_30420; 3-hydroxyacyl-CoA dehydrogenase / enoyl-CoA hydratase / 3-hydroxybutyryl-CoA epimerase: KF707C_33260; 3-hydroxyacyl-CoA dehydrogenase / enoyl-CoA hydratase / 3-hydroxybutyryl-CoA epimerase / enoyl-CoA isomerase: KF707C_34520.
(8) (3S)-3-Hydroxyadipyl-CoA <=> 3-Oxoadipyl-CoA. (3S)-3-Hydroxyadipyl-CoA + NAD+ <=> 3-Oxoadipyl-CoA + NADH + H+ (R06941, EC 1.1.1.157, 1.1.1.35). Catalysed by 3-hydroxybutyryl-CoA dehydrogenase: KF707C_30440, KF707C_37380; 3-hydroxyacyl-CoA dehydrogenase / enoyl-CoA hydratase / 3-hydroxybutyryl-CoA epimerase: KF707C_33260; 3-hydroxyacyl-CoA dehydrogenase / enoyl-CoA hydratase / 3-hydroxybutyryl-CoA epimerase / enoyl-CoA isomerase: KF707C_34520.
(9) 3-Oxoadipyl-CoA <=> Succinyl-CoA. Succinyl-CoA + Acetyl-CoA <=> CoA + 3-Oxoadipyl-CoA (R00829, EC 2.3.1.16, 2.3.1.174). Catalysed by acetyl-CoA acyltransferase: KF707C_12010, KF707C_12120, KF707C_38300, KF707C_34510, KF707C_37370, KF707C_43010; 3-oxoadipyl-CoA thiolase: KF707C_28360, KF707C_30460.

Reaction sequence 20
(1) Biphenyl <=> cis-2,3-Dihydro-2,3-dihydroxybiphenyl. Biphenyl + Oxygen + NADH + H+ <=> cis-2,3-Dihydro-2,3-dihydroxybiphenyl + NAD+ (R05263, EC 1.14.12.18). Catalysed by biphenyl 2,3-dioxygenase subunit alpha: bphA1 (KF707C_16330); biphenyl 2,3-dioxygenase subunit beta: bphA2 (KF707C_16320); biphenyl 2,3-dioxygenase ferredoxin component: bphA3 (KF707C_16300). Alternatively: Biphenyl + Oxygen + NADPH + H+ <=> cis-2,3-Dihydro-2,3-dihydroxybiphenyl + NADP+ (R05264, EC 1.14.12.18). Catalysed by biphenyl 2,3-dioxygenase subunit alpha: bphA1; biphenyl 2,3-dioxygenase subunit beta: bphA2; biphenyl 2,3-dioxygenase ferredoxin component: bphA3.
(2) cis-2,3-Dihydro-2,3-dihydroxybiphenyl <=> Biphenyl-2,3-diol. cis-2,3-Dihydro-2,3-dihydroxybiphenyl + NAD+ <=> Biphenyl-2,3-diol + NADH + H+ (R05239, EC 1.3.1.56). Catalysed by cis-2,3-dihydrobiphenyl-2,3-diol dehydrogenase: bphB (KF707C_16280).
(3) Biphenyl-2,3-diol <=> 2-Hydroxy-6-oxo-6-phenylhexa-2,4-dienoate. Biphenyl-2,3-diol + Oxygen <=> 2-Hydroxy-6-oxo-6-phenylhexa-2,4-dienoate (R03462, EC 1.13.11.39). Catalysed by biphenyl-2,3-diol 1,2-dioxygenase: bphC (KF707C_16270).

The pathway described above: Microbial metabolism in diverse environments - Metapseudomonas furukawaii
KEGG pathway pfuw01120
Class: Pathway map
